# Metabolic pathways - Thermus thermophilus SG0.5JP17-16 (part 2 of 7)
KEGG pathway tts01100
Organism: Thermus thermophilus SG0.5JP17-16 (Prokaryotes > Bacteria > Deinococcota > Thermus)
Projected from a reference pathway through KEGG orthologs, so not all of it need apply to this organism.

## Deoxyribonucleotide biosynthesis, ADP/GDP/CDP/UDP => dATP/dGTP/dCTP/dUTP (module M00053, complete in this genome)
Step 5: New starting compound: CDP <=> dCDP. dCDP + Thioredoxin disulfide + H2O <=> Thioredoxin + CDP (R02024, EC 1.17.4.1). Catalysed by ribonucleoside-diphosphate reductase alpha chain: Ththe16_0311, Ththe16_1990; ribonucleoside-diphosphate reductase beta chain: Ththe16_1989.
Step 6: dCDP <=> dCTP. ATP + dCDP <=> ADP + dCTP (R02326, EC 2.7.4.6). Catalysed by nucleoside-diphosphate kinase: Ththe16_0203.
Step 7: New starting compound: UDP <=> dUDP. dUDP + Thioredoxin disulfide + H2O <=> Thioredoxin + UDP (R02018, EC 1.17.4.1). Catalysed by ribonucleoside-diphosphate reductase alpha chain: Ththe16_0311, Ththe16_1990; ribonucleoside-diphosphate reductase beta chain: Ththe16_1989.
Step 8: dUDP <=> dUTP. ATP + dUDP <=> ADP + dUTP (R02331, EC 2.7.4.6). Catalysed by nucleoside-diphosphate kinase: Ththe16_0203.

## Gluconeogenesis, oxaloacetate => fructose-6P (module M00003, complete in this genome)
Step 1: Oxaloacetate <=> Phosphoenolpyruvate. ATP + Oxaloacetate <=> ADP + Phosphoenolpyruvate + CO2 (R00341, EC 4.1.1.49). Catalysed by phosphoenolpyruvate carboxykinase (ATP): Ththe16_0107.
Step 2: Phosphoenolpyruvate <=> 2-Phospho-D-glycerate. Reaction R00658 (Ththe16_0003), as in step 9 of module M00001.
Step 3: 2-Phospho-D-glycerate <=> 3-Phospho-D-glycerate. Reaction R01518 (Ththe16_0012, Ththe16_2322, Ththe16_0269), as in step 8 of module M00001.
Step 4: 3-Phospho-D-glycerate <=> 3-Phospho-D-glyceroyl phosphate. Reaction R01512 (Ththe16_0909), as in step 7 of module M00001.
Step 5: 3-Phospho-D-glyceroyl phosphate <=> D-Glyceraldehyde 3-phosphate. Reaction R01061 (Ththe16_0908), as in step 6 of module M00001.
Step 6: D-Glyceraldehyde 3-phosphate <=> Glycerone phosphate. Reaction R01015 (Ththe16_0938), as in step 5 of module M00001.
Step 7: Glycerone phosphate + D-Glyceraldehyde 3-phosphate <=> D-Fructose 1,6-bisphosphate. Reaction R01068 (Ththe16_0998, Ththe16_1790), as in step 4 of module M00001.
Step 8: D-Fructose 1,6-bisphosphate <=> D-Fructose 6-phosphate. D-Fructose 1,6-bisphosphate + H2O <=> D-Fructose 6-phosphate + Orthophosphate (R00762, EC 3.1.3.11). Catalysed by fructose 1,6-bisphosphate aldolase/phosphatase: Ththe16_0998; fructose-1,6-bisphosphatase II: Ththe16_1457.

## UDP-MurNAc biosynthesis, Fru-6P => UDP-MurNAc (module M00995, complete in this genome)
Step 1: D-Fructose 6-phosphate <=> D-Glucosamine 6-phosphate. L-Glutamine + D-Fructose 6-phosphate <=> L-Glutamate + D-Glucosamine 6-phosphate (R00768, EC 2.6.1.16). Catalysed by glutamine---fructose-6-phosphate transaminase (isomerizing): glmS1 (Ththe16_1450), Ththe16_1897.
Step 2: D-Glucosamine 6-phosphate <=> alpha-D-Glucosamine 1-phosphate. alpha-D-Glucosamine 1-phosphate <=> D-Glucosamine 6-phosphate (R02060, EC 5.4.2.10). Catalysed by phosphoglucosamine mutase: Ththe16_1067.
Step 3: alpha-D-Glucosamine 1-phosphate <=> N-Acetyl-alpha-D-glucosamine 1-phosphate. Acetyl-CoA + alpha-D-Glucosamine 1-phosphate <=> CoA + N-Acetyl-alpha-D-glucosamine 1-phosphate (R05332, EC 2.3.1.157). Catalysed by bifunctional UDP-N-acetylglucosamine pyrophosphorylase / glucosamine-1-phosphate N-acetyltransferase: Ththe16_0385.
Step 4: N-Acetyl-alpha-D-glucosamine 1-phosphate <=> UDP-N-acetyl-alpha-D-glucosamine. UTP + N-Acetyl-alpha-D-glucosamine 1-phosphate <=> Diphosphate + UDP-N-acetyl-alpha-D-glucosamine (R00416, EC 2.7.7.23). Catalysed by bifunctional UDP-N-acetylglucosamine pyrophosphorylase / glucosamine-1-phosphate N-acetyltransferase: Ththe16_0385.
Step 5: UDP-N-acetyl-alpha-D-glucosamine <=> UDP-N-acetyl-3-(1-carboxyvinyl)-D-glucosamine. Phosphoenolpyruvate + UDP-N-acetyl-alpha-D-glucosamine <=> UDP-N-acetyl-3-(1-carboxyvinyl)-D-glucosamine + Orthophosphate (R00660, EC 2.5.1.7). Catalysed by UDP-N-acetylglucosamine 1-carboxyvinyltransferase: Ththe16_0246.
Step 6: UDP-N-acetyl-3-(1-carboxyvinyl)-D-glucosamine <=> UDP-N-acetylmuramate. UDP-N-acetylmuramate + NAD+ <=> UDP-N-acetyl-3-(1-carboxyvinyl)-D-glucosamine + NADH + H+ (R03191, EC 1.3.1.98). Catalysed by UDP-N-acetylmuramate dehydrogenase: Ththe16_1096. Alternatively: UDP-N-acetylmuramate + NADP+ <=> UDP-N-acetyl-3-(1-carboxyvinyl)-D-glucosamine + NADPH + H+ (R03192, EC 1.3.1.98). Catalysed by UDP-N-acetylmuramate dehydrogenase: Ththe16_1096.

## Tryptophan biosynthesis, chorismate => tryptophan (module M00023, complete in this genome)
Step 1: Chorismate <=> Anthranilate. Chorismate + Ammonia <=> Anthranilate + Pyruvate + H2O (R00985, EC 4.1.3.27). Catalysed by anthranilate synthase component I: Ththe16_1861; anthranilate synthase component II: Ththe16_1860. Alternatively: Chorismate + L-Glutamine <=> Anthranilate + Pyruvate + L-Glutamate (R00986, EC 4.1.3.27). Catalysed by anthranilate synthase component I: Ththe16_1861; anthranilate synthase component II: Ththe16_1860.
Step 2: Anthranilate <=> N-(5-Phospho-D-ribosyl)anthranilate. N-(5-Phospho-D-ribosyl)anthranilate + Diphosphate <=> Anthranilate + 5-Phospho-alpha-D-ribose 1-diphosphate (R01073, EC 2.4.2.18). Catalysed by anthranilate phosphoribosyltransferase: Ththe16_1859.
Step 3: N-(5-Phospho-D-ribosyl)anthranilate <=> 1-(2-Carboxyphenylamino)-1-deoxy-D-ribulose 5-phosphate (R03509, EC 5.3.1.24). Catalysed by phosphoribosylanthranilate isomerase: Ththe16_0310.
Step 4: 1-(2-Carboxyphenylamino)-1-deoxy-D-ribulose 5-phosphate <=> Indoleglycerol phosphate. 1-(2-Carboxyphenylamino)-1-deoxy-D-ribulose 5-phosphate <=> Indoleglycerol phosphate + CO2 + H2O (R03508, EC 4.1.1.48). Catalysed by indole-3-glycerol phosphate synthase: Ththe16_1178.
Step 5: Indoleglycerol phosphate <=> L-Tryptophan. L-Serine + Indoleglycerol phosphate <=> L-Tryptophan + D-Glyceraldehyde 3-phosphate + H2O (R02722, EC 4.2.1.20). Catalysed by tryptophan synthase alpha chain: Ththe16_1104; tryptophan synthase beta chain: Ththe16_1105.

## Glyoxylate cycle (module M00012, complete in this genome)
Step 1: Acetyl-CoA + Oxaloacetate <=> Citrate. Reaction R00351 (Ththe16_1354), as in step 1 of module M00009.
Step 2: Citrate <=> cis-Aconitate. Reaction R01325 (Ththe16_0737), as in step 2 of module M00009.
Step 3: cis-Aconitate <=> Isocitrate. Reaction R01900 (Ththe16_0737), as in step 2 of module M00009.
Step 4: Isocitrate <=> Glyoxylate. Isocitrate <=> Succinate + Glyoxylate (R00479, EC 4.1.3.1). Catalysed by isocitrate/methylisocitrate lyase: Ththe16_1853.
Step 5: Acetyl-CoA + Glyoxylate <=> (S)-Malate. (S)-Malate + CoA <=> Acetyl-CoA + H2O + Glyoxylate (R00472, EC 2.3.3.9). Catalysed by malate synthase: Ththe16_0505.
Step 6: (S)-Malate <=> Oxaloacetate. Reaction R00342 (Ththe16_0535), as in step 10 of module M00009.

## Threonine biosynthesis, aspartate => homoserine => threonine (module M00018, complete in this genome)
Step 1: L-Aspartate <=> 4-Phospho-L-aspartate. ATP + L-Aspartate <=> ADP + 4-Phospho-L-aspartate (R00480, EC 2.7.2.4). Catalysed by aspartate kinase: Ththe16_0533.
Step 2: 4-Phospho-L-aspartate <=> L-Aspartate 4-semialdehyde. L-Aspartate 4-semialdehyde + Orthophosphate + NADP+ <=> 4-Phospho-L-aspartate + NADPH + H+ (R02291, EC 1.2.1.11). Catalysed by aspartate-semialdehyde dehydrogenase: Ththe16_0545.
Step 3: L-Aspartate 4-semialdehyde <=> L-Homoserine. L-Homoserine + NAD+ <=> L-Aspartate 4-semialdehyde + NADH + H+ (R01773, EC 1.1.1.3). Catalysed by homoserine dehydrogenase: Ththe16_0489. Alternatively: L-Homoserine + NADP+ <=> L-Aspartate 4-semialdehyde + NADPH + H+ (R01775, EC 1.1.1.3). Catalysed by homoserine dehydrogenase: Ththe16_0489.
Step 4: L-Homoserine <=> O-Phospho-L-homoserine. ATP + L-Homoserine <=> ADP + O-Phospho-L-homoserine (R01771, EC 2.7.1.39). Catalysed by homoserine kinase: Ththe16_1404.
Step 5: O-Phospho-L-homoserine <=> L-Threonine. O-Phospho-L-homoserine + H2O <=> L-Threonine + Orthophosphate (R01466, EC 4.2.3.1). Catalysed by threonine synthase: Ththe16_0491.

## Lycopene biosynthesis, geranylgeranyl-PP => lycopene (module M00097, complete in this genome)
Step 1: Geranylgeranyl diphosphate <=> Prephytoene diphosphate. 2 Geranylgeranyl diphosphate <=> Diphosphate + Prephytoene diphosphate (R02065, EC 2.5.1.32). Catalysed by 15-cis-phytoene synthase: Ththe16_2277.
Step 2: Prephytoene diphosphate <=> 15-cis-Phytoene. Prephytoene diphosphate <=> Diphosphate + 15-cis-Phytoene (R04218, EC 2.5.1.32). Catalysed by 15-cis-phytoene synthase: Ththe16_2277.
Step 3: 15-cis-Phytoene <=> 15,9'-dicis-Phytofluene. Reaction R09653. No gene is listed for this step.
Step 4: 15,9'-dicis-Phytofluene <=> 9,15,9'-tricis-zeta-Carotene. Reaction R09654. No gene is listed for this step.
Step 5: 9,15,9'-tricis-zeta-Carotene <=> 9,9'-dicis-zeta-Carotene. Reaction R09655. No gene is listed for this step.
Step 6: 9,9'-dicis-zeta-Carotene <=> 7,9,9'-tricis-Neurosporene. Reaction R09656. No gene is listed for this step.
Step 7: 7,9,9'-tricis-Neurosporene <=> 7,9,7',9'-tetracis-Lycopene. Reaction R09658. No gene is listed for this step.
Step 8: 7,9,7',9'-tetracis-Lycopene <=> Lycopene. Reaction R07512. No gene is listed for this step.
Step 9: From the product of step 2: 15-cis-Phytoene <=> all-trans-Phytofluene. 15-cis-Phytoene + Acceptor <=> all-trans-Phytofluene + Reduced acceptor (R09692, EC 1.3.99.28, 1.3.99.29, 1.3.99.31). Catalysed by phytoene desaturase: Ththe16_2267.
Step 10: all-trans-Phytofluene <=> all-trans-zeta-Carotene. all-trans-Phytofluene + Acceptor <=> all-trans-zeta-Carotene + Reduced acceptor (R04787, EC 1.3.99.28, 1.3.99.29, 1.3.99.31). Catalysed by phytoene desaturase: Ththe16_2267.
Step 11: all-trans-zeta-Carotene <=> all-trans-Neurosporene. all-trans-zeta-Carotene + Reduced acceptor + Oxygen <=> all-trans-Neurosporene + 2 H2O + Acceptor (R04798, EC 1.3.99.26, 1.3.99.28, 1.3.99.31). Catalysed by phytoene desaturase: Ththe16_2267.
Step 12: all-trans-Neurosporene <=> Lycopene. all-trans-Neurosporene + Reduced acceptor + Oxygen <=> Lycopene + Acceptor + 2 H2O (R04800, EC 1.3.99.26, 1.3.99.31). Catalysed by phytoene desaturase: Ththe16_2267.

## Menaquinone biosynthesis, futalosine pathway (module M00930, complete in this genome)
Step 1: Chorismate <=> 3-[(1-Carboxyvinyl)oxy]benzoate. Chorismate <=> 3-[(1-Carboxyvinyl)oxy]benzoate + H2O (R10666, EC 4.2.1.151). Catalysed by chorismate dehydratase: Ththe16_0808.
Step 2: 3-[(1-Carboxyvinyl)oxy]benzoate <=> 6-Amino-6-deoxyfutalosine. S-Adenosyl-L-methionine + 3-[(1-Carboxyvinyl)oxy]benzoate + H2O <=> 6-Amino-6-deoxyfutalosine + L-Methionine + HCO3- (R10667, EC 2.5.1.120). Catalysed by aminodeoxyfutalosine synthase: Ththe16_0809.
Step 3: 6-Amino-6-deoxyfutalosine <=> Futalosine. 6-Amino-6-deoxyfutalosine + H2O <=> Futalosine + Ammonia (R10695, EC 3.5.4.40). Catalysed by aminodeoxyfutalosine deaminase: Ththe16_0874.
Step 4: Futalosine <=> Dehypoxanthine futalosine. Futalosine + H2O <=> Dehypoxanthine futalosine + Hypoxanthine (R08587, EC 3.2.2.26). Catalysed by futalosine hydrolase: Ththe16_0556.
Step 5: Dehypoxanthine futalosine <=> Cyclic dehypoxanthine futalosine. Dehypoxanthine futalosine + S-Adenosyl-L-methionine <=> Cyclic dehypoxanthine futalosine + 5'-Deoxyadenosine + L-Methionine (R08588, EC 1.21.98.1). Catalysed by cyclic dehypoxanthinyl futalosine synthase: Ththe16_1102.
Step 6: Cyclic dehypoxanthine futalosine <=> 1,4-Dihydroxy-6-naphthoate. Cyclic dehypoxanthine futalosine <=> 1,4-Dihydroxy-6-naphthoate + Glycerone (R08589, EC 4.1.99.29). Catalysed by 5,8-dihydroxy-2-naphthoate synthase: Ththe16_1586.

## Lysine biosynthesis, mediated by LysW, 2-aminoadipate => lysine (module M00031, complete in this genome)
Step 1: L-2-Aminoadipate <=> LysW-gamma-L-alpha-aminoadipate. L-2-Aminoadipate + alpha-Aminoadipate carrier protein LysW + ATP <=> LysW-gamma-L-alpha-aminoadipate + ADP + Orthophosphate (R09775, EC 6.3.2.43). Catalysed by [lysine-biosynthesis-protein LysW]---L-2-aminoadipate ligase: Ththe16_1907.
Step 2: LysW-gamma-L-alpha-aminoadipate <=> LysW-gamma-L-alpha-aminoadipyl 6-phosphate. LysW-gamma-L-alpha-aminoadipate + ATP <=> LysW-gamma-L-alpha-aminoadipyl 6-phosphate + ADP (R09776, EC 2.7.2.17). Catalysed by [amino group carrier protein]-L-2-aminoadipate/L-glutamate 6-kinase: Ththe16_1905.
Step 3: LysW-gamma-L-alpha-aminoadipyl 6-phosphate <=> LysW-gamma-L-alpha-aminoadipate 6-semialdehyde. LysW-gamma-L-alpha-aminoadipyl 6-phosphate + NADPH + H+ <=> LysW-gamma-L-alpha-aminoadipate 6-semialdehyde + NADP+ + Orthophosphate (R09777, EC 1.2.1.103). Catalysed by [amino group carrier protein]-6-phospho-L-2-aminoadipate/5-phospho-L-glutamate reductase: Ththe16_1906.
Step 4: LysW-gamma-L-alpha-aminoadipate 6-semialdehyde <=> LysW-gamma-L-lysine. LysW-gamma-L-alpha-aminoadipate 6-semialdehyde + L-Glutamate <=> LysW-gamma-L-lysine + 2-Oxoglutarate (R09778, EC 2.6.1.118). Catalysed by [amino-group carrier protein]-gamma-(L-lysyl/L-ornithyl)-L-glutamate aminotransferase: Ththe16_1770.
Step 5: LysW-gamma-L-lysine <=> L-Lysine. LysW-gamma-L-lysine + H2O <=> L-Lysine + alpha-Aminoadipate carrier protein LysW (R09779, EC 3.5.1.130). Catalysed by [amino group carrier protein]-lysine/ornithine hydrolase: Ththe16_1773.

## Guanine ribonucleotide biosynthesis, IMP => GDP,GTP (module M00050, complete in this genome)
Step 1: IMP <=> Xanthosine 5'-phosphate. IMP + NAD+ + H2O <=> Xanthosine 5'-phosphate + NADH + H+ (R01130, EC 1.1.1.205). Catalysed by IMP dehydrogenase: Ththe16_0432.
Step 2: Xanthosine 5'-phosphate <=> GMP. ATP + Xanthosine 5'-phosphate + Ammonia <=> AMP + Diphosphate + GMP (R01230, EC 6.3.5.2). Catalysed by GMP synthase (glutamine-hydrolysing): Ththe16_1570. Alternatively: ATP + Xanthosine 5'-phosphate + L-Glutamine + H2O <=> AMP + Diphosphate + GMP + L-Glutamate (R01231, EC 6.3.5.2). Catalysed by GMP synthase (glutamine-hydrolysing): Ththe16_1570.
Step 3: GMP <=> GDP. ATP + GMP <=> ADP + GDP (R00332, EC 2.7.4.8). Catalysed by guanylate kinase: Ththe16_1580.
Step 4: GDP <=> GTP. ATP + GDP <=> ADP + GTP (R00330, EC 2.7.4.6). Catalysed by nucleoside-diphosphate kinase: Ththe16_0203.

## Pyrimidine ribonucleotide biosynthesis, UMP => UDP/UTP,CDP/CTP (module M00052, complete in this genome)
Step 1: UMP <=> UDP. ATP + UMP <=> ADP + UDP (R00158, EC 2.7.4.22). Catalysed by uridylate kinase: Ththe16_0864.
Step 2: UDP <=> UTP. ATP + UDP <=> ADP + UTP (R00156, EC 2.7.4.6). Catalysed by nucleoside-diphosphate kinase: Ththe16_0203.
Step 3: UTP <=> CTP. ATP + UTP + Ammonia <=> ADP + Orthophosphate + CTP (R00571, EC 6.3.4.2). Catalysed by CTP synthase: Ththe16_1478. Alternatively: ATP + UTP + L-Glutamine + H2O <=> ADP + Orthophosphate + CTP + L-Glutamate (R00573, EC 6.3.4.2). Catalysed by CTP synthase: Ththe16_1478.
Step 4: CTP <=> CDP. ATP + CDP <=> ADP + CTP (R00570, EC 2.7.4.6). Catalysed by nucleoside-diphosphate kinase: Ththe16_0203.

## Lysine biosynthesis, 2-oxoglutarate => 2-oxoadipate (module M00433, complete in this genome)
Step 1: 2-Oxoglutarate + Acetyl-CoA <=> (R)-2-Hydroxybutane-1,2,4-tricarboxylate. Acetyl-CoA + H2O + 2-Oxoglutarate <=> (R)-2-Hydroxybutane-1,2,4-tricarboxylate + CoA (R00271, EC 2.3.3.14). Catalysed by homocitrate synthase: Ththe16_1914.
Step 2: (R)-2-Hydroxybutane-1,2,4-tricarboxylate <=> (Z)-But-1-ene-1,2,4-tricarboxylate. (R)-2-Hydroxybutane-1,2,4-tricarboxylate <=> (Z)-But-1-ene-1,2,4-tricarboxylate + H2O (R03444, EC 4.2.1.114). Catalysed by methanogen homoaconitase large subunit: Ththe16_1911; methanogen homoaconitase small subunit: Ththe16_1910.
Step 3: (Z)-But-1-ene-1,2,4-tricarboxylate <=> Homoisocitrate. Homoisocitrate <=> (Z)-But-1-ene-1,2,4-tricarboxylate + H2O (R04371, EC 4.2.1.114). Catalysed by methanogen homoaconitase large subunit: Ththe16_1911; methanogen homoaconitase small subunit: Ththe16_1910.
  Alternative to steps 2-3: (R)-2-Hydroxybutane-1,2,4-tricarboxylate <=> Homoisocitrate (R09720, EC 4.2.1.114). Catalysed by methanogen homoaconitase large subunit: Ththe16_1911; methanogen homoaconitase small subunit: Ththe16_1910.
Step 4: Homoisocitrate <=> 2-Oxoadipate. Homoisocitrate + NAD+ <=> 2-Oxoadipate + CO2 + NADH + H+ (R01934, EC 1.1.1.87). Catalysed by homoisocitrate dehydrogenase: Ththe16_1388.

## NAD biosynthesis, aspartate => quinolinate => NAD (module M00115, complete in this genome)
Step 1: L-Aspartate <=> Iminoaspartate. L-Aspartate + Oxygen <=> Iminoaspartate + Hydrogen peroxide (R00481, EC 1.4.3.16). Catalysed by L-aspartate oxidase: Ththe16_1001.
Step 2: Iminoaspartate <=> Quinolinate. Quinolinate + 2 H2O + Orthophosphate <=> Iminoaspartate + Glycerone phosphate (R04292, EC 2.5.1.72). Catalysed by quinolinate synthase: Ththe16_1002.
Step 3: Quinolinate <=> Nicotinate D-ribonucleotide. Nicotinate D-ribonucleotide + Diphosphate + CO2 <=> Quinolinate + 5-Phospho-alpha-D-ribose 1-diphosphate (R03348, EC 2.4.2.19). Catalysed by nicotinate-nucleotide pyrophosphorylase (carboxylating): Ththe16_1003.
Step 4: Nicotinate D-ribonucleotide <=> Deamino-NAD+. ATP + Nicotinate D-ribonucleotide <=> Diphosphate + Deamino-NAD+ (R03005, EC 2.7.7.18). Catalysed by nicotinate-nucleotide adenylyltransferase: Ththe16_1797.
Step 5: Deamino-NAD+ <=> NAD+. ATP + Deamino-NAD+ + Ammonia <=> AMP + Diphosphate + NAD+ (R00189, EC 6.3.1.5). Catalysed by NAD+ synthase: Ththe16_1902.

## Pentose phosphate pathway, non-oxidative phase, fructose-6P => ribose-5P (module M00007, complete in this genome)
Step 1: D-Fructose 6-phosphate + D-Glyceraldehyde 3-phosphate <=> D-Erythrose 4-phosphate + D-Xylulose 5-phosphate (R01067, EC 2.2.1.1). Catalysed by transketolase: Ththe16_0277.
Step 2: D-Erythrose 4-phosphate + D-Fructose 6-phosphate <=> Sedoheptulose 7-phosphate + D-Glyceraldehyde 3-phosphate. Sedoheptulose 7-phosphate + D-Glyceraldehyde 3-phosphate <=> D-Erythrose 4-phosphate + D-Fructose 6-phosphate (R08575, EC 2.2.1.2). Catalysed by transaldolase: Ththe16_1077.
Step 3: Sedoheptulose 7-phosphate + D-Glyceraldehyde 3-phosphate <=> D-Ribose 5-phosphate + D-Xylulose 5-phosphate (R01641, EC 2.2.1.1). Catalysed by transketolase: Ththe16_0277.
Step 4: D-Xylulose 5-phosphate <=> D-Ribulose 5-phosphate. D-Ribulose 5-phosphate <=> D-Xylulose 5-phosphate (R01529, EC 5.1.3.1). Catalysed by ribulose-phosphate 3-epimerase: Ththe16_0279.
Step 5: D-Ribulose 5-phosphate <=> D-Ribose 5-phosphate. D-Ribose 5-phosphate <=> D-Ribulose 5-phosphate (R01056, EC 5.3.1.6). Catalysed by ribose 5-phosphate isomerase A: Ththe16_1310.

## Coenzyme A biosynthesis, pantothenate => CoA (module M00120, complete in this genome)
Step 1: Pantothenate <=> D-4'-Phosphopantothenate. ATP + Pantothenate <=> ADP + D-4'-Phosphopantothenate (R03018, EC 2.7.1.33). Catalysed by type III pantothenate kinase: Ththe16_1383.
Step 2: D-4'-Phosphopantothenate <=> (R)-4'-Phosphopantothenoyl-L-cysteine. CTP + D-4'-Phosphopantothenate + L-Cysteine <=> CMP + Diphosphate + (R)-4'-Phosphopantothenoyl-L-cysteine (R04231, EC 6.3.2.5). Catalysed by phosphopantothenoylcysteine decarboxylase / phosphopantothenate---cysteine ligase: Ththe16_1578.
Step 3: (R)-4'-Phosphopantothenoyl-L-cysteine <=> Pantetheine 4'-phosphate. (R)-4'-Phosphopantothenoyl-L-cysteine <=> Pantetheine 4'-phosphate + CO2 (R03269, EC 4.1.1.36). Catalysed by phosphopantothenoylcysteine decarboxylase / phosphopantothenate---cysteine ligase: Ththe16_1578.
Step 4: Pantetheine 4'-phosphate <=> Dephospho-CoA. ATP + Pantetheine 4'-phosphate <=> Diphosphate + Dephospho-CoA (R03035, EC 2.7.7.3). Catalysed by pantetheine-phosphate adenylyltransferase: Ththe16_0919.
Step 5: Dephospho-CoA <=> CoA. ATP + Dephospho-CoA <=> ADP + CoA (R00130, EC 2.7.1.24). Catalysed by dephospho-CoA kinase: Ththe16_0916.

## Molybdenum cofactor biosynthesis, GTP => molybdenum cofactor (module M00880, complete in this genome)
Step 1: GTP <=> (8S)-3',8-Cyclo-7,8-dihydroguanosine 5'-triphosphate. GTP + S-Adenosyl-L-methionine + Reduced acceptor <=> (8S)-3',8-Cyclo-7,8-dihydroguanosine 5'-triphosphate + 5'-Deoxyadenosine + L-Methionine + Acceptor (R09394, EC 4.1.99.22). Catalysed by GTP 3',8-cyclase: Ththe16_0369.
Step 2: (8S)-3',8-Cyclo-7,8-dihydroguanosine 5'-triphosphate <=> Precursor Z. (8S)-3',8-Cyclo-7,8-dihydroguanosine 5'-triphosphate + H2O <=> Precursor Z + Diphosphate (R11372, EC 4.6.1.17). Catalysed by cyclic pyranopterin monophosphate synthase: Ththe16_1806.
Step 3: Precursor Z <=> Molybdopterin. Precursor Z + 2 Thiocarboxy-[sulfur-carrier protein] <=> Molybdopterin + 2 Sulfur-carrier protein (R09395, EC 2.8.1.12). Catalysed by MoaE-MoaD fusion protein: Ththe16_0328.
Step 4: Molybdopterin <=> Adenylated molybdopterin. ATP + Molybdopterin <=> Diphosphate + Adenylated molybdopterin (R09726, EC 2.7.7.75). Catalysed by molybdopterin adenylyltransferase: Ththe16_0036.
Step 5: Adenylated molybdopterin <=> Molybdoenzyme molybdenum cofactor. Adenylated molybdopterin + Molybdate <=> Molybdoenzyme molybdenum cofactor + AMP + H2O (R09735, EC 2.10.1.1). Catalysed by molybdopterin molybdotransferase: Ththe16_0275.

## Adenine ribonucleotide biosynthesis, IMP => ADP,ATP (module M00049, complete in this genome)
Step 1: IMP <=> N6-(1,2-Dicarboxyethyl)-AMP. GTP + IMP + L-Aspartate <=> GDP + Orthophosphate + N6-(1,2-Dicarboxyethyl)-AMP (R01135, EC 6.3.4.4). Catalysed by adenylosuccinate synthase: Ththe16_0169.
Step 2: N6-(1,2-Dicarboxyethyl)-AMP <=> AMP. N6-(1,2-Dicarboxyethyl)-AMP <=> Fumarate + AMP (R01083, EC 4.3.2.2). Catalysed by adenylosuccinate lyase: Ththe16_1533.
Step 3: AMP <=> ADP. ATP + AMP <=> 2 ADP (R00127, EC 2.7.4.3). Catalysed by adenylate kinase: Ththe16_1689.
Step 4: ADP <=> ATP. ATP + NDP <=> ADP + Nucleoside triphosphate (R00331, EC 2.7.4.6). Catalysed by nucleoside-diphosphate kinase: Ththe16_0203.

## C1-unit interconversion, prokaryotes (module M00140, complete in this genome)
Step 1: Tetrahydrofolate <=> 5,10-Methylenetetrahydrofolate. 5,10-Methylenetetrahydrofolate + Glycine + H2O <=> Tetrahydrofolate + L-Serine (R00945, EC 2.1.2.1). Catalysed by glycine hydroxymethyltransferase: Ththe16_1545.
Step 2: 5,10-Methylenetetrahydrofolate <=> 5,10-Methenyltetrahydrofolate. 5,10-Methylenetetrahydrofolate + NADP+ <=> 5,10-Methenyltetrahydrofolate + NADPH (R01220, EC 1.5.1.5). Catalysed by methylenetetrahydrofolate dehydrogenase (NADP+) / methenyltetrahydrofolate cyclohydrolase: Ththe16_1129.
Step 3: 5,10-Methenyltetrahydrofolate <=> 10-Formyltetrahydrofolate. 5,10-Methenyltetrahydrofolate + H2O <=> 10-Formyltetrahydrofolate + H+ (R01655, EC 3.5.4.9). Catalysed by methylenetetrahydrofolate dehydrogenase (NADP+) / methenyltetrahydrofolate cyclohydrolase: Ththe16_1129.
Step 4: 10-Formyltetrahydrofolate <=> Tetrahydrofolate. Tetrahydrofolate + Formate + ATP <=> ADP + Orthophosphate + 10-Formyltetrahydrofolate (R00943, EC 6.3.4.3). Catalysed by formate--tetrahydrofolate ligase: Ththe16_0105.

## Glycine cleavage system (module M00621, complete in this genome)
Step 1: Glycine + Lipoylprotein <=> [Protein]-S8-aminomethyldihydrolipoyllysine + CO2 (R03425, EC 1.4.4.2). Catalysed by glycine cleavage system P protein (glycine dehydrogenase) subunit 1: Ththe16_0524; glycine cleavage system P protein (glycine dehydrogenase) subunit 2: Ththe16_0525.
Step 2: [Protein]-S8-aminomethyldihydrolipoyllysine + Tetrahydrofolate <=> Dihydrolipoylprotein + 5,10-Methylenetetrahydrofolate + Ammonia (R04125, EC 2.1.2.10). Catalysed by glycine cleavage system T protein (aminomethyltransferase): Ththe16_0522.
Step 3: Dihydrolipoylprotein <=> Lipoylprotein. Dihydrolipoylprotein + NAD+ <=> Lipoylprotein + NADH + H+ (R03815, EC 1.8.1.4). Catalysed by dihydrolipoyl dehydrogenase: Ththe16_0098, Ththe16_0157.
Step 4: From the substrate of step 2: Glycine + Tetrahydrofolate <=> Ammonia + 5,10-Methylenetetrahydrofolate. Glycine + Tetrahydrofolate + NAD+ <=> 5,10-Methylenetetrahydrofolate + Ammonia + CO2 + NADH + H+ (R01221, EC 1.4.1.27). Catalysed by glycine cleavage system P protein (glycine dehydrogenase) subunit 1: Ththe16_0524; glycine cleavage system P protein (glycine dehydrogenase) subunit 2: Ththe16_0525; dihydrolipoyl dehydrogenase: Ththe16_0098, Ththe16_0157; glycine cleavage system T protein (aminomethyltransferase): Ththe16_0522; glycine cleavage system H protein: Ththe16_0523.

## Leucine biosynthesis, 2-oxoisovalerate => 2-oxoisocaproate (module M00432, complete in this genome)
Step 1: 3-Methyl-2-oxobutanoic acid + Acetyl-CoA <=> alpha-Isopropylmalate. alpha-Isopropylmalate + CoA <=> Acetyl-CoA + 3-Methyl-2-oxobutanoic acid + H2O (R01213, EC 2.3.3.13). Catalysed by 2-isopropylmalate synthase: Ththe16_1222, Ththe16_1224.
Step 2: alpha-Isopropylmalate => (2R,3S)-3-Isopropylmalate. alpha-Isopropylmalate <=> 2-Isopropylmaleate + H2O (R03968, EC 4.2.1.33). Catalysed by 3-isopropylmalate/(R)-2-methylmalate dehydratase large subunit: Ththe16_1244; 3-isopropylmalate/(R)-2-methylmalate dehydratase small subunit: Ththe16_1245. Then: (2R,3S)-3-Isopropylmalate <=> 2-Isopropylmaleate + H2O (R04001, EC 4.2.1.33). Catalysed by 3-isopropylmalate/(R)-2-methylmalate dehydratase large subunit: Ththe16_1244; 3-isopropylmalate/(R)-2-methylmalate dehydratase small subunit: Ththe16_1245.
Step 3: (2R,3S)-3-Isopropylmalate <=> 4-Methyl-2-oxopentanoate. (2R,3S)-3-Isopropylmalate + NAD+ <=> (2S)-2-Isopropyl-3-oxosuccinate + NADH + H+ (R04426, EC 1.1.1.85). Catalysed by 3-isopropylmalate dehydrogenase: Ththe16_1246. Then: 4-Methyl-2-oxopentanoate + CO2 <=> (2S)-2-Isopropyl-3-oxosuccinate (R01652). Non-enzymatic.

## Fatty acid biosynthesis, initiation (module M00082, complete in this genome)
Step 1: Acetyl-CoA <=> Malonyl-CoA. ATP + Acetyl-CoA + HCO3- <=> ADP + Orthophosphate + Malonyl-CoA (R00742, EC 6.4.1.2). Catalysed by acetyl-CoA carboxylase, biotin carboxylase subunit: Ththe16_1132; acetyl-CoA carboxylase carboxyl transferase subunit alpha: Ththe16_1784; acetyl-CoA carboxylase carboxyl transferase subunit beta: Ththe16_1785; acetyl-CoA carboxylase biotin carboxyl carrier protein: Ththe16_1133.
Step 2: Malonyl-CoA <=> Malonyl-[acyl-carrier protein]. Malonyl-CoA + Acyl-carrier protein <=> CoA + Malonyl-[acyl-carrier protein] (R01626, EC 2.3.1.39). Catalysed by [acyl-carrier-protein] S-malonyltransferase: Ththe16_0415.
Step 3: From the substrate of step 1: Acetyl-CoA <=> Acetyl-[acyl-carrier protein]. Reaction R01624. No gene is listed for this step.
Step 4: Acetyl-[acyl-carrier protein] + Malonyl-[acyl-carrier protein] <=> Acetoacetyl-[acp]. Reaction R04355 (Ththe16_0412), as in step 1 of module M00083.
  Alternative to steps 3-4: Acetyl-CoA + Malonyl-[acyl-carrier protein] <=> Acetoacetyl-[acp]. Acetyl-CoA + Malonyl-[acyl-carrier protein] <=> Acetoacetyl-[acp] + CoA + CO2 (R10707, EC 2.3.1.180). Catalysed by 3-oxoacyl-[acyl-carrier-protein] synthase III: Ththe16_0416, Ththe16_0704.

## Lipoic acid biosynthesis, plants and bacteria, octanoyl-ACP => dihydrolipoyl-E2/H (module M00881, complete in this genome)
Step 1: Octanoyl-[acp] <=> [Lipoyl-carrier protein E2]-N6-octanoyl-L-lysine. Octanoyl-[acp] + Lipoyl-carrier protein E2 <=> [Lipoyl-carrier protein E2]-N6-octanoyl-L-lysine + Acyl-carrier protein (R12427, EC 2.3.1.181). Catalysed by lipoyl(octanoyl) transferase: Ththe16_0145.
Step 2: [Lipoyl-carrier protein E2]-N6-octanoyl-L-lysine <=> Enzyme N6-(dihydrolipoyl)lysine. [Lipoyl-carrier protein E2]-N6-octanoyl-L-lysine + [Fe-S] cluster scaffold protein carrying a [4Fe-4S]2+ cluster + 2 S-Adenosyl-L-methionine + 2 Reduced [2Fe-2S] ferredoxin + 8 H+ <=> Enzyme N6-(dihydrolipoyl)lysine + [Fe-S] cluster scaffold protein + 2 Hydrogen sulfide + 4 Fe2+ + 2 L-Methionine + 2 5'-Deoxyadenosine + 2 Oxidized [2Fe-2S] ferredoxin (R12423, EC 2.8.1.8). Catalysed by lipoyl synthase: Ththe16_0146.
Step 3: From the substrate of step 1: Octanoyl-[acp] <=> [Glycine cleavage system H]-N6-octanoyl-L-lysine. Octanoyl-[acp] + Glycine cleavage system H <=> [Glycine cleavage system H]-N6-octanoyl-L-lysine + Acyl-carrier protein (R12428, EC 2.3.1.181). Catalysed by lipoyl(octanoyl) transferase: Ththe16_0145.
Step 4: [Glycine cleavage system H]-N6-octanoyl-L-lysine <=> Dihydrolipoylprotein. [Glycine cleavage system H]-N6-octanoyl-L-lysine + [Fe-S] cluster scaffold protein carrying a [4Fe-4S]2+ cluster + 2 S-Adenosyl-L-methionine + 2 Reduced [2Fe-2S] ferredoxin + 8 H+ <=> Dihydrolipoylprotein + [Fe-S] cluster scaffold protein + 2 Hydrogen sulfide + 4 Fe2+ + 2 L-Methionine + 2 5'-Deoxyadenosine + 2 Oxidized [2Fe-2S] ferredoxin (R12424, EC 2.8.1.8). Catalysed by lipoyl synthase: Ththe16_0146.

## Zeaxanthin biosynthesis, lycopene => beta-carotene => zeaxanthin (module M01045, complete in this genome)
Step 1: Lycopene <=> gamma-Carotene (R05341, EC 5.5.1.19). Catalysed by lycopene beta-cyclase: Ththe16_2272.
Step 2: gamma-Carotene <=> beta-Carotene (R03824, EC 5.5.1.19). Catalysed by lycopene beta-cyclase: Ththe16_2272.
Step 3: beta-Carotene => beta-Cryptoxanthin. beta-Carotene + 2 Reduced ferredoxin + H+ + Oxygen <=> beta-Cryptoxanthin + 2 Oxidized ferredoxin + H2O (R07558, EC 1.14.15.24). Catalysed by beta-carotene 3-hydroxylase: Ththe16_2273.
Step 4: beta-Cryptoxanthin => Zeaxanthin. beta-Cryptoxanthin + 2 Reduced ferredoxin + H+ + Oxygen <=> Zeaxanthin + 2 Oxidized ferredoxin + H2O (R07559, EC 1.14.15.24). Catalysed by beta-carotene 3-hydroxylase: Ththe16_2273.

## C10-C20 isoprenoid biosynthesis, bacteria (module M00364, complete in this genome)
Step 1: Dimethylallyl diphosphate + Isopentenyl diphosphate <=> Geranyl diphosphate. Dimethylallyl diphosphate + Isopentenyl diphosphate <=> Diphosphate + Geranyl diphosphate (R01658, EC 2.5.1.1). Catalysed by geranylgeranyl diphosphate synthase, type II: Ththe16_0367.
Step 2: Geranyl diphosphate + Isopentenyl diphosphate <=> trans,trans-Farnesyl diphosphate. Geranyl diphosphate + Isopentenyl diphosphate <=> Diphosphate + trans,trans-Farnesyl diphosphate (R02003, EC 2.5.1.10). Catalysed by geranylgeranyl diphosphate synthase, type II: Ththe16_0367.
Step 3: trans,trans-Farnesyl diphosphate + Isopentenyl diphosphate <=> Geranylgeranyl diphosphate. trans,trans-Farnesyl diphosphate + Isopentenyl diphosphate <=> Diphosphate + Geranylgeranyl diphosphate (R02061, EC 2.5.1.29). Catalysed by geranylgeranyl diphosphate synthase, type II: Ththe16_0367.

## Proline biosynthesis, glutamate => proline (module M00015, complete in this genome)
Step 1: L-Glutamate <=> L-Glutamyl 5-phosphate. ATP + L-Glutamate <=> ADP + L-Glutamyl 5-phosphate (R00239, EC 2.7.2.11). Catalysed by glutamate 5-kinase: Ththe16_1928.
Step 2: L-Glutamyl 5-phosphate <=> L-Glutamate 5-semialdehyde. L-Glutamate 5-semialdehyde + Orthophosphate + NADP+ <=> L-Glutamyl 5-phosphate + NADPH + H+ (R03313, EC 1.2.1.41). Catalysed by glutamate-5-semialdehyde dehydrogenase: Ththe16_1929.
Step 3: L-Glutamate 5-semialdehyde <=> (S)-1-Pyrroline-5-carboxylate. L-Glutamate 5-semialdehyde <=> (S)-1-Pyrroline-5-carboxylate + H2O (R03314). Non-enzymatic.
Step 4: (S)-1-Pyrroline-5-carboxylate <=> L-Proline. L-Proline + NADP+ <=> (S)-1-Pyrroline-5-carboxylate + NADPH + H+ (R01251, EC 1.5.1.2). Catalysed by pyrroline-5-carboxylate reductase: Ththe16_0857.
